The Consensus Genome-Scale Metabolic Model of Yeast (hongzhonglu/digital_cell_course): Pentose phosphate pathway
Organism: Saccharomyces cerevisiae S288C
15 reactions and 20 genes.

reaction | equation | compartment | EC | gene rule | PMID
r_0332: deoxyribokinase | 2-deoxy-D-ribose + ATP → 2-deoxy-D-ribose 5-phosphate + ADP + H+ | cytoplasm | 2.7.1.15 | RBK1 [YCR036W] | -
r_0888: phosphoglucomutase | D-glucose 6-phosphate ⇌ D-glucose 1-phosphate | cytoplasm | 5.4.2.2 | PGM2 [YMR105C] or PGM1 [YKL127W] | 18042468, 8119301
r_0907: phosphopentomutase | alpha-D-ribose 1-phosphate(2-) ⇌ ribose-5-phosphate | cytoplasm | 5.4.2.2, 5.4.2.7 | PGM1 [YKL127W] or PGM2 [YMR105C] or PRM15 [YMR278W] | -
r_0916: phosphoribosylpyrophosphate synthetase | ATP + ribose-5-phosphate → AMP + H+ + PRPP | cytoplasm | 2.7.6.1 | (PRS1 [YKL181W] and PRS2 [YER099C]) or (PRS1 [YKL181W] and PRS3 [YHL011C]) or (PRS1 [YKL181W] and PRS4 [YBL068W]) or (PRS2 [YER099C] and PRS5 [YOL061W]) or (PRS4 [YBL068W] and PRS5 [YOL061W]) | 10212224
r_0982: ribose-5-phosphate isomerase | D-ribulose 5-phosphate ⇌ ribose-5-phosphate | cytoplasm | 5.3.1.6 | RKI1 [YOR095C] | 9763699
r_1049: transketolase 1 | D-xylulose 5-phosphate + ribose-5-phosphate ⇌ glyceraldehyde 3-phosphate + sedoheptulose 7-phosphate | cytoplasm | 2.2.1.1 | TKL2 [YBR117C] or TKL1 [YPR074C] | 8268320
r_1048: transaldolase | glyceraldehyde 3-phosphate + sedoheptulose 7-phosphate ⇌ D-erythrose 4-phosphate + D-fructose 6-phosphate | cytoplasm | 2.2.1.2 | NQM1 [YGR043C] or TAL1 [YLR354C] | 8300619
r_1050: transketolase 2 | D-erythrose 4-phosphate + D-xylulose 5-phosphate ⇌ D-fructose 6-phosphate + glyceraldehyde 3-phosphate | cytoplasm | 2.2.1.1 | TKL2 [YBR117C] or TKL1 [YPR074C] | -
r_0969: ribokinase | ATP + D-ribose → ADP + H+ + ribose-5-phosphate | cytoplasm | 2.7.1.15 | RBK1 [YCR036W] | 1964349
r_4384: D-Gluconate:NADP+ 5-oxidoreductase | H+ + NADPH + 5-dehydro-D-gluconate → NADP(+) + D-gluconate | cytoplasm | 1.1.1.-, 1.1.1.69 | - | -
r_0466: glucose 6-phosphate dehydrogenase | D-glucose 6-phosphate + NADP(+) → 6-O-phosphono-D-glucono-1,5-lactone + H+ + NADPH | cytoplasm | 1.1.1.49 | ZWF1 [YNL241C] | 2269430
r_0091: 6-phosphogluconolactonase | 6-O-phosphono-D-glucono-1,5-lactone + H2O → 6-phospho-D-gluconate + H+ | cytoplasm | 3.1.1.31 | SOL4 [YGR248W] or SOL3 [YHR163W] | 14454532
r_0889: phosphogluconate dehydrogenase | 6-phospho-D-gluconate + NADP(+) → CO2 + D-ribulose 5-phosphate + NADPH | cytoplasm | 1.1.1.44 | GND2 [YGR256W] or GND1 [YHR183W] | 24626
r_0984: ribulose 5-phosphate 3-epimerase | D-ribulose 5-phosphate ⇌ D-xylulose 5-phosphate | cytoplasm | 5.1.3.1 | RPE1 [YJL121C] | 9032985
r_4567: 6-phosphogluconate phosphatase | 6-phospho-D-gluconate + H2O → phosphate + D-gluconate | cytoplasm | 3.1.3.-, 3.1.3.2, 3.1.3.29 | - | -